35703.153 (emmamglass/ProbioticsAndWomensHealth): Chloroalkane and chloroalkene degradation
Organism: Citrobacter amalonaticus
6 reactions and 10 genes.
The model file names no subsystems; reactions are grouped by the subsystem or pathway that their identifiers have in BiGG, VMH, KEGG or MetaCyc, so a group may be only a fragment of its pathway.
Gene identifiers with a prefix, such as dia:Dtpsy_1592, appear to be sequence matches in KEGG and can belong to other species.

1. cis-1,3-Dichloropropene chlorohydrolase (rxn03669_c), EC 3.8.1.5
   cis-1,3-Dichloropropene + H2O <-> H+ + Cl- + cis-3-Chloro-2-propene-1-ol  (cytosol)
   Genes: dia:Dtpsy_1592

2. 1,2-Dichloroethane halidohydrolase (rxn03596_c), EC 3.8.1.5
   Dutch liquid + H2O <-> 2-Chloroethanol + H+ + Cl-  (cytosol)
   Genes: dia:Dtpsy_1592

3. trans-1,3-Dichloropropene chlorohydrolase (rxn03668_c), EC 3.8.1.5
   trans-1,3-Dichloropropene + H2O <-> trans-3-Chloro-2-propene-1-ol + H+ + Cl-  (cytosol)
   Genes: dia:Dtpsy_1592

4. 2-Chloroethanol:Cytochrome C Oxidoreductase (rxn03597_c), EC 1.1.2.8
   Pyrroloquinoline-quinone + 2-Chloroethanol -> 2-Chloroethanal + PQQH2  (cytosol)
   Genes: sus:Acid_3122

5. cis-3-Chloro-2-propene-1-ol:NAD+ oxidoreductase (rxn14089_c), EC 1.1.1.1
   cis-3-Chloro-2-propene-1-ol + NAD <-> cis-3-Chloroallyl aldehyde + NADH + H+  (cytosol)
   Genes: caf:AL524_02190 or caf:AL524_14715 or pnl:PNK_1829 or caf:AL524_14045 or cama:F384_21185 or trb:HB776_05105 or hya:HY04AAS1_1631

6. Reduced Ferredoxin:Acetylene Oxidoreductase (Atp-Hydrolysing) (rxn06926_c), EC 1.18.6.1
   Ethyne + H2O + ATP + H+ + Reducedferredoxin <-> Ethylene + ADP + Phosphate + Oxidizedferredoxin  (cytosol)
   Genes: mka:MK1416

Genes: caf:AL524_02190, caf:AL524_14715, pnl:PNK_1829, caf:AL524_14045, cama:F384_21185, trb:HB776_05105, hya:HY04AAS1_1631, dia:Dtpsy_1592, mka:MK1416, sus:Acid_3122